Path2Models BMID000000140205: Tryptophan metabolism
Organism: Shewanella sediminis (strain HAW-EB3)
12 reactions and 21 genes.
The model assigns no subsystems; reactions are grouped by the KEGG pathway of their KEGG reaction, so a group may be only a fragment of its pathway. Arrows are two-way because the pipeline did not curate directions.

1. (S)-3-Hydroxybutanoyl-CoA hydro-lyase, EC 4.2.1.-, 4.2.1.116, 4.2.1.17, 4.2.1.55
   H2O + crotonoyl-CoA(4-) <-> (S)-3-hydroxybutanoyl-CoA(4-)  (intracellular)
   Genes: Ssed_0023 or Ssed_1629 or MetaCyc_GH7Q_645_MONOMER or MetaCyc_GH7Q_791_MONOMER or MetaCyc_GH7Q_1499_MONOMER or MetaCyc_GH7Q_1519_MONOMER or MetaCyc_GH7Q_1520_MONOMER or MetaCyc_GH7Q_3749_MONOMER
   KEGG R03026

2. (S)-3-Hydroxybutanoyl-CoA:NAD+ oxidoreductase, EC 1.1.1.157, 1.1.1.211, 1.1.1.35
   H(+) + NADH(2-) + acetoacetyl-CoA(4-) <-> (S)-3-hydroxybutanoyl-CoA(4-) + NAD(+)  (intracellular)
   Genes: Ssed_0023 or Ssed_1629
   KEGG R01975

3. 2-oxoadipate dehydrogenase complex, EC 1.2.1.52, 1.2.4.2, 1.8.1.4, 2.3.1.61
   CoA + 2-oxoadipate(2-) + NAD(+) <-> NADH(2-) + CO(2) + glutaryl-CoA(5-)  (intracellular)
   Genes: Ssed_2814
   KEGG R01933

4. Glutaryl-CoA:(acceptor) 2,3-oxidoreductase (decarboxylating), EC 1.3.8.6, 1.3.99.7
   CO(2) + crotonoyl-CoA(4-) + a reduced electron-transfer flavoprotein <-> Electron-transferring flavoprotein + glutaryl-CoA(5-)  (intracellular)
   Genes: Ssed_0984
   KEGG R02488

5. Indole-3-acetaldehyde:NAD+ oxidoreductase, EC 1.2.1.3
   H2O + indole-3-acetaldehyde + NAD(+) <-> 2 H(+) + NADH(2-) + indole-3-acetate  (intracellular)
   Genes: Ssed_0269 or MetaCyc_GH7Q_2629_MONOMER
   KEGG R02678

6. 3-Indoleacetonitrile aminohydrolase, EC 3.5.5.1
   H(+) + indole-3-acetonitrile + 2 H2O <-> H(+) + NH4(+) + indole-3-acetate  (intracellular)
   Genes: Ssed_0525 or MetaCyc_GH7Q_586_MONOMER or MetaCyc_GH7Q_547_MONOMER
   KEGG R03093

7. L-tryptophan indole-lyase (deaminating; pyruvate-forming), EC 4.1.99.1
   H2O + L-tryptophan zwitterion <-> NH4(+) + pyruvate + indole  (intracellular)
   Genes: Ssed_3916 or MetaCyc_GH7Q_4050_MONOMER
   KEGG R00673

8. 5-Hydroxyindoleacetaldehyde:NAD+ oxidoreductase, EC 1.2.1.3
   2 H(+) + NADH(2-) + (5-hydroxyindol-3-yl)acetate <-> (5-hydroxyindol-3-yl)acetaldehyde + H2O + NAD(+)  (intracellular)
   Genes: Ssed_0269 or MetaCyc_GH7Q_2629_MONOMER
   KEGG R04903

9. 5-hydroxyindoleacetaldehyde:oxygen oxidoreductase, EC 1.2.3.1
   H(+) + (5-hydroxyindol-3-yl)acetate + hydrogen peroxide <-> (5-hydroxyindol-3-yl)acetaldehyde + H2O + dioxygen  (intracellular)
   Genes: Ssed_0269
   KEGG R04904

10. R02670, EC 1.11.1.21, 1.11.1.6
   2 H(+) + 2 hydrogen peroxide + 2 superoxide + Cinnavalininate <-> 2 3-hydroxyanthranilate + 4 dioxygen  (intracellular)
   Genes: Ssed_3251 or Ssed_3940
   KEGG R02670

11. Acetyl-CoA:acetyl-CoA C-acetyltransferase, EC 2.3.1.16, 2.3.1.9
   CoA + acetoacetyl-CoA(4-) <-> 2 acetyl-CoA(4-)  (intracellular)
   Genes: Ssed_1473 or Ssed_3533
   KEGG R00238

12. R04293
   H2O + quinolinate(2-) <-> cis,cis-2-amino-3-(3-oxoprop-1-enyl)but-2-enedioate  (intracellular)
   KEGG R04293